Organism: Homo sapiens
Category: Metabolic

Description:
A triglyceride (TG, triacylglycerol, TAG, or triacylglyceride) is an ester derived from glycerol and three fatty acids. Triglycerides are the main constituents of body fat in humans and other animals, as well as vegetable fat. They are also present in the blood to enable the bidirectional transference of adipose fat and blood glucose from the liver, and are a major component of human skin oils. (Wikipedia) De novo biosynthesis of triglycerides is also known as the phosphatidic acid pathway, and it is mainly associated with the liver and adipose tissue. All membrane-localized enzymes are coloured dark green in the image. First, dihydroxyacetone phosphate (or glycerone phosphate) from glycolysis is used by the cytosolic enzyme glycerol-3-phosphate dehydrogenase [NAD(+)] to synthesize sn-glycerol 3-phosphate. Second, the mitochondrial outer membrane enzyme glycerol-3-phosphate acyltransferase esterifies an acyl-group to the sn-1 position of sn-glycerol 3-phosphate to form 1-acyl-sn-glycerol 3-phosphate (lysophosphatidic acid or LPA). The next three steps are localized to the endoplasmic reticulum membrane. The enzyme 1-acyl-sn-glycerol-3-phosphate acyltransferase converts LPA into phosphatidic acid (1,2-diacyl-sn-glycerol 3-phosphate) by esterifying an acyl-group to the sn-2 position of the glycerol backbone. Next, magnesium-dependent phosphatidate phosphatase catalyzes the conversion of phosphatidic acid into diacylglycerol. Last, the enzyme diacylglycerol O-acyltransferase synthesizes triacylglycerol from diacylglycerol and a fatty acyl-CoA.

Proteins:
Glycerol-3-phosphate acyltransferase 1, mitochondrial (GPAM, Q9HCL2); Glycerol-3-phosphate dehydrogenase [NAD(+)], cytoplasmic (GPD1, P21695); 1-acyl-sn-glycerol-3-phosphate acyltransferase alpha (AGPAT1, Q99943); Diacylglycerol O-acyltransferase 1 (DGAT1, O75907); Phosphatidate phosphatase LPIN1 (LPIN1, Q14693)

Metabolites:
Anteisopentadecanoyl-CoA; Coenzyme A; DG(22:0/12:0/0:0); Dihydroxyacetone phosphate; Docosanoyl-CoA; Glycerol 3-phosphate; Hydrogen Ion; LPA(22:0/0:0); Lauroyl-CoA; NAD; NADH; PA(22:0/12:0); Phosphate; TG(22:0/12:0/a-15:0); Water

Steps:
1. NADH + Dihydroxyacetone phosphate + Hydrogen Ion => NAD + Glycerol 3-phosphate; catalysed by Glycerol-3-phosphate dehydrogenase [NAD(+)], cytoplasmic (GPD1)
2. Docosanoyl-CoA + Glycerol 3-phosphate => Coenzyme A + LPA(22:0/0:0); catalysed by Glycerol-3-phosphate acyltransferase 1, mitochondrial (GPAM)
3. Lauroyl-CoA + LPA(22:0/0:0) => Coenzyme A + PA(22:0/12:0); catalysed by 1-acyl-sn-glycerol-3-phosphate acyltransferase alpha (AGPAT1)
4. Water + PA(22:0/12:0) => DG(22:0/12:0/0:0) + Phosphate; catalysed by Phosphatidate phosphatase LPIN1 (LPIN1)
5. DG(22:0/12:0/0:0) + Anteisopentadecanoyl-CoA => Coenzyme A + TG(22:0/12:0/a-15:0); catalysed by Diacylglycerol O-acyltransferase 1 (DGAT1)

Linked pathways:
Glycolysis via Dihydroxyacetone phosphate

References:
PMID 18238778, PMID 21873652, PMID 16214399, PMID 8944226, PMID 24549054, PMID 7772607, PMID 14702039, PMID 17974005

Pathway: De Novo Triacylglycerol Biosynthesis TG(22:0/12:0/a-15:0) (SMP0036029, PW036931)